Biosynthesis of secondary metabolites - Xenorhabdus sp. TH1 (part 2 of 2)
KEGG pathway xet01110
Organism: Xenorhabdus sp. TH1 (Prokaryotes > Bacteria > Enterobacteria > Xenorhabdus)
Projected from a reference pathway through KEGG orthologs, so not all of it need apply to this organism.
Only part of this genome's gene assignments is listed here.

## Further reactions
  trans,trans-Farnesyl diphosphate <=> di-trans,poly-cis-Undecaprenyl diphosphate. trans,trans-Farnesyl diphosphate + 8 Isopentenyl diphosphate <=> di-trans,poly-cis-Undecaprenyl diphosphate + 8 Diphosphate (R06447, EC 2.5.1.31). Catalysed by undecaprenyl diphosphate synthase: uppS (WDV74_02740).
  trans,trans-Farnesyl diphosphate <=> all-trans-Octaprenyl diphosphate. trans,trans-Farnesyl diphosphate + 5 Isopentenyl diphosphate <=> all-trans-Octaprenyl diphosphate + 5 Diphosphate (R09248, EC 2.5.1.90). Catalysed by octaprenyl-diphosphate synthase: ispB (WDV74_15020).
  Acetyl-CoA <=> Malonyl-CoA. ATP + Acetyl-CoA + HCO3- <=> ADP + Orthophosphate + Malonyl-CoA (R00742, EC 6.4.1.2). Catalysed by acetyl-CoA carboxylase, biotin carboxylase subunit: accC (WDV74_01725); acetyl-CoA carboxylase carboxyl transferase subunit beta: accD (WDV74_05285); acetyl-CoA carboxylase biotin carboxyl carrier protein: accB (WDV74_01730).
  Acetate <=> Acetyl-CoA. ATP + Acetate + CoA <=> AMP + Diphosphate + Acetyl-CoA (R00235, EC 6.2.1.1). Catalysed by acetyl-CoA synthetase: acs (WDV74_00190).
  Propanoyl-CoA + Acetyl-CoA <=> 2-Methylacetoacetyl-CoA. Propanoyl-CoA + Acetyl-CoA <=> CoA + 2-Methylacetoacetyl-CoA (R00927, EC 2.3.1.16). Catalysed by acetyl-CoA acyltransferase: fadA, fadI.
  Malonyl-CoA <=> Dodecanoyl-[acyl-carrier protein]. Malonyl-CoA + Acetyl-CoA <=> Dodecanoyl-[acyl-carrier protein] (R11671). Catalysed by 3-oxoacyl-[acyl-carrier protein] reductase: fabG (WDV74_06045); enoyl-[acyl-carrier protein] reductase I: fabI (WDV74_09435).
  4-Hydroxybenzoyl-CoA <=> 4-Hydroxybenzoate. 4-Hydroxybenzoyl-CoA + H2O <=> 4-Hydroxybenzoate + CoA (R01301, EC 3.1.2.23). Catalysed by 4-hydroxybenzoyl-CoA thioesterase: WDV74_14350.
  Oxaloacetate <=> Phosphoenolpyruvate. ATP + Oxaloacetate <=> ADP + Phosphoenolpyruvate + CO2 (R00341, EC 4.1.1.49). Catalysed by phosphoenolpyruvate carboxykinase (ATP): pckA (WDV74_00285).
  Pyruvate <=> Phosphoenolpyruvate. ATP + Pyruvate + H2O <=> AMP + Phosphoenolpyruvate + Orthophosphate (R00199, EC 2.7.9.2). Catalysed by pyruvate, water dikinase: ppsA (WDV74_09565).
  Pyruvate <=> Phosphoenolpyruvate. ATP + Pyruvate <=> ADP + Phosphoenolpyruvate (R00200, EC 2.7.1.40). Catalysed by pyruvate kinase: pyk (WDV74_08420), pykF (WDV74_09535).
  Pyruvate <=> Acetyl-CoA. Pyruvate + CoA + NAD+ <=> Acetyl-CoA + CO2 + NADH + H+ (R00209, EC 1.2.1.104). Catalysed by pyruvate dehydrogenase E1 component: aceE (WDV74_03885); dihydrolipoyl dehydrogenase: lpdA; pyruvate dehydrogenase E2 component (dihydrolipoyllysine-residue acetyltransferase): aceF (WDV74_03890).
  L-Tyrosine <=> 3-(4-Hydroxyphenyl)pyruvate. L-Tyrosine + 2-Oxoglutarate <=> 3-(4-Hydroxyphenyl)pyruvate + L-Glutamate (R00734, EC 2.6.1.9). Catalysed by histidinol-phosphate aminotransferase: hisC.
  Dimethylallyl diphosphate <=> tRNA containing 6-isopentenyladenosine. Dimethylallyl diphosphate + tRNA adenine <=> Diphosphate + tRNA containing 6-isopentenyladenosine (R01122, EC 2.5.1.75). Catalysed by tRNA dimethylallyltransferase: miaA (WDV74_15200).
  (1R,6R)-1,4,5,5a,6,9-Hexahydrophenazine-1,6-dicarboxylate <=> (1R,10aS)-1,4,10,10a-Tetrahydrophenazine-1,6-dicarboxylate. (1R,6R)-1,4,5,5a,6,9-Hexahydrophenazine-1,6-dicarboxylate + Oxygen <=> (1R,10aS)-1,4,10,10a-Tetrahydrophenazine-1,6-dicarboxylate + Hydrogen peroxide (R11489, EC 1.10.3.16). Catalysed by dihydrophenazinedicarboxylate synthase: WDV74_17585.
  (1R,10aS)-1,4,10,10a-Tetrahydrophenazine-1,6-dicarboxylate <=> (5aS)-5,5a-Dihydrophenazine-1,6-dicarboxylate. (1R,10aS)-1,4,10,10a-Tetrahydrophenazine-1,6-dicarboxylate + Oxygen <=> (5aS)-5,5a-Dihydrophenazine-1,6-dicarboxylate + Hydrogen peroxide (R11490, EC 1.10.3.16). Catalysed by dihydrophenazinedicarboxylate synthase: WDV74_17585.
  Phenazine-1-carboxylate <=> 1-Hydroxyphenazine. Phenazine-1-carboxylate + NADH + Oxygen + H+ <=> 1-Hydroxyphenazine + NAD+ + CO2 + H2O (R11578, EC 1.14.13.218). Catalysed by 5-methylphenazine-1-carboxylate 1-monooxygenase: WDV74_17415.
  2,3-Dihydroxybenzoate <=> Enterochelin. 6 ATP + 3 2,3-Dihydroxybenzoate + 3 L-Serine <=> Enterochelin + 6 AMP + 6 Diphosphate (R07644, EC 6.3.2.14). Catalysed by enterobactin synthetase component D / holo-[acyl-carrier protein] synthase: WDV74_03640.
  L-Histidine <=> Histamine. L-Histidine <=> Histamine + CO2 (R01167, EC 4.1.1.22). Catalysed by histidine decarboxylase: WDV74_18110.
  2-Oxoglutarate <=> Succinyl-CoA. 2-Oxoglutarate + CoA + NAD+ <=> Succinyl-CoA + CO2 + NADH + H+ (R08549, EC 1.2.1.105). Catalysed by 2-oxoglutarate dehydrogenase E1 component: sucA (WDV74_11225); dihydrolipoyl dehydrogenase: lpdA; 2-oxoglutarate dehydrogenase E2 component (dihydrolipoamide succinyltransferase): odhB (WDV74_11220).
  L-Glutamate <=> 2-Oxoglutarate. 2 L-Glutamate + NADP+ <=> L-Glutamine + 2-Oxoglutarate + NADPH + H+ (R00114, EC 1.4.1.13). Catalysed by glutamate synthase (NADPH) large chain: gltB (WDV74_01960).
  L-Glutamate <=> L-Glutamyl 5-phosphate. ATP + L-Glutamate <=> ADP + L-Glutamyl 5-phosphate (R00239, EC 2.7.2.11). Catalysed by glutamate 5-kinase: proB (WDV74_11865).
  L-Glutamate <=> N-Acetyl-L-glutamate. Acetyl-CoA + L-Glutamate <=> CoA + N-Acetyl-L-glutamate (R00259, EC 2.3.1.1). Catalysed by amino-acid N-acetyltransferase: argA (WDV74_02510).
  N-Acetyl-L-glutamate <=> N-Acetyl-L-glutamate 5-phosphate. ATP + N-Acetyl-L-glutamate <=> ADP + N-Acetyl-L-glutamate 5-phosphate (R02649, EC 2.7.2.8). Catalysed by acetylglutamate kinase: argB (WDV74_15935).
  Uroporphyrinogen I <=> Coproporphyrinogen I. Uroporphyrinogen I <=> Coproporphyrinogen I + 4 CO2 (R04972, EC 4.1.1.37). Catalysed by uroporphyrinogen decarboxylase: hemE.
  Heme <=> Heme O. Heme + H2O + trans,trans-Farnesyl diphosphate <=> Heme O + Diphosphate (R07411, EC 2.5.1.141). Catalysed by heme o synthase: cyoE (WDV74_13260).
  3-Phospho-D-glycerate <=> 3-Phospho-D-glyceroyl phosphate. ATP + 3-Phospho-D-glycerate <=> ADP + 3-Phospho-D-glyceroyl phosphate (R01512, EC 2.7.2.3). Catalysed by phosphoglycerate kinase: pgk (WDV74_12825).
  L-Serine <=> Pyruvate. L-Serine <=> Pyruvate + Ammonia (R00220, EC 4.3.1.19). Catalysed by threonine dehydratase: ilvA (WDV74_15535).
  L-Serine <=> O-Phospho-L-serine. O-Phospho-L-serine + H2O <=> L-Serine + Orthophosphate (R00582, EC 3.1.3.3). Catalysed by phosphoserine phosphatase: serB (WDV74_13595).
  O-Phospho-L-serine <=> 3-Phosphonooxypyruvate. O-Phospho-L-serine + 2-Oxoglutarate <=> 3-Phosphonooxypyruvate + L-Glutamate (R04173, EC 2.6.1.52). Catalysed by phosphoserine aminotransferase: serC (WDV74_10585).
  L-Cystathionine <=> L-Cysteine. L-Cystathionine + H2O <=> L-Cysteine + Ammonia + 2-Oxobutanoate (R01001, EC 4.4.1.1). Catalysed by cystathionine gamma-lyase: WDV74_03685.
  L-Cystathionine <=> L-Homocysteine. L-Cystathionine + H2O <=> L-Homocysteine + Ammonia + Pyruvate (R01286, EC 4.4.1.13). Catalysed by cysteine-S-conjugate beta-lyase: metC (WDV74_13570); cysteine-S-conjugate beta-lyase: WDV74_13330.
  L-Homocysteine <=> L-Methionine. 5-Methyltetrahydropteroyltri-L-glutamate + L-Homocysteine <=> Tetrahydropteroyltri-L-glutamate + L-Methionine (R04405, EC 2.1.1.14). Catalysed by 5-methyltetrahydropteroyltriglutamate--homocysteine methyltransferase: metE (WDV74_03050).
  2-Phospho-D-glycerate <=> Phosphoenolpyruvate. 2-Phospho-D-glycerate <=> Phosphoenolpyruvate + H2O (R00658, EC 4.2.1.11). Catalysed by enolase 1/2/3: eno (WDV74_03570).
  2-Phospho-D-glycerate <=> 3-Phospho-D-glycerate (R01518, EC 5.4.2.11). Catalysed by 2,3-bisphosphoglycerate-dependent phosphoglycerate mutase: gpmA (WDV74_11130); 2,3-bisphosphoglycerate-dependent phosphoglycerate mutase: gpmB (WDV74_13645).
  Ammonia <=> L-Glutamine. L-Glutamine + H2O <=> L-Glutamate + Ammonia (R00256, EC 3.5.1.2, 6.3.5.5). Catalysed by glutaminase: glsB (WDV74_12230); carbamoyl-phosphate synthase large subunit: carB; carbamoyl-phosphate synthase small subunit: carA.
  L-Proline <=> (S)-1-Pyrroline-5-carboxylate. L-Proline + NAD+ <=> (S)-1-Pyrroline-5-carboxylate + NADH + H+ (R01248, EC 1.5.1.2). Catalysed by pyrroline-5-carboxylate reductase: proC (WDV74_12175).
  L-Proline <=> (S)-1-Pyrroline-5-carboxylate. L-Proline + NADP+ <=> (S)-1-Pyrroline-5-carboxylate + NADPH + H+ (R01251, EC 1.5.1.2). Catalysed by pyrroline-5-carboxylate reductase: proC.
  L-Proline <=> (S)-1-Pyrroline-5-carboxylate. L-Proline + Quinone <=> (S)-1-Pyrroline-5-carboxylate + Hydroquinone (R01253, EC 1.5.5.2). Catalysed by RHH-type transcriptional regulator, proline utilization regulon repressor / proline dehydrogenase / delta 1-pyrroline-5-carboxylate dehydrogenase: putA (WDV74_06900).
  ATP + Glycerol <=> ADP + sn-Glycerol 3-phosphate (R00847, EC 2.7.1.30). Catalysed by glycerol kinase: glpK (WDV74_16035).
  CDP-diacylglycerol <=> Phosphatidylserine. CDP-diacylglycerol + L-Serine <=> CMP + Phosphatidylserine (R01800, EC 2.7.8.8). Catalysed by CDP-diacylglycerol---serine O-phosphatidyltransferase: pssA (WDV74_11680).
  Phosphatidylserine <=> Phosphatidylethanolamine. Phosphatidylserine <=> Phosphatidylethanolamine + CO2 (R02055, EC 4.1.1.65). Catalysed by phosphatidylserine decarboxylase: asd (WDV74_15300).
  Phosphatidylcholine <=> 1,2-Diacyl-sn-glycerol. Phosphatidylcholine + H2O <=> 1,2-Diacyl-sn-glycerol + Choline phosphate (R01312, EC 3.1.4.3). Catalysed by phospholipase C: WDV74_00965.
  Phosphatidylethanolamine <=> 1,2-Diacyl-sn-glycerol. Phosphatidylethanolamine + H2O <=> 1,2-Diacyl-sn-glycerol + Ethanolamine phosphate (R02052, EC 3.1.4.3). Catalysed by phospholipase C: WDV74_00965.
  ADP <=> ATP. ATP + NDP <=> ADP + Nucleoside triphosphate (R00331, EC 2.7.4.6). Catalysed by nucleoside-diphosphate kinase: ndk (WDV74_04825).
  L-Glutamate 5-semialdehyde <=> L-Glutamyl 5-phosphate. L-Glutamate 5-semialdehyde + Orthophosphate + NADP+ <=> L-Glutamyl 5-phosphate + NADPH + H+ (R03313, EC 1.2.1.41). Catalysed by glutamate-5-semialdehyde dehydrogenase: proA (WDV74_11860).
  N-Acetyl-L-glutamate 5-semialdehyde <=> N-Acetyl-L-glutamate 5-phosphate. N-Acetyl-L-glutamate 5-semialdehyde + Orthophosphate + NADP+ <=> N-Acetyl-L-glutamate 5-phosphate + NADPH + H+ (R03443, EC 1.2.1.38). Catalysed by N-acetyl-gamma-glutamyl-phosphate reductase: argC (WDV74_15940).
  sn-Glycerol 3-phosphate <=> Glycerone phosphate. sn-Glycerol 3-phosphate + NAD+ <=> Glycerone phosphate + NADH + H+ (R00842, EC 1.1.1.94). Catalysed by glycerol-3-phosphate dehydrogenase (NAD(P)+): gpsA (WDV74_16230).
  sn-Glycerol 3-phosphate <=> Glycerone phosphate. sn-Glycerol 3-phosphate + NADP+ <=> Glycerone phosphate + NADPH + H+ (R00844, EC 1.1.1.94). Catalysed by glycerol-3-phosphate dehydrogenase (NAD(P)+): gpsA.
  sn-Glycerol 3-phosphate <=> Glycerone phosphate. sn-Glycerol 3-phosphate + FAD <=> Glycerone phosphate + FADH2 (R00848, EC 1.1.5.3). Catalysed by glycerol-3-phosphate dehydrogenase: glpD (WDV74_00555).
  sn-Glycerol 3-phosphate <=> 1-Acyl-sn-glycerol 3-phosphate. sn-Glycerol 3-phosphate + Acyl-CoA <=> 1-Acyl-sn-glycerol 3-phosphate + CoA (R00851, EC 2.3.1.15). Catalysed by glycerol-3-phosphate O-acyltransferase: plsB (WDV74_02940).
  2-Polyprenyl-6-methoxyphenol <=> 2-Polyprenyl-6-methoxy-1,4-benzoquinone. 2-Polyprenyl-6-methoxyphenol + Oxygen <=> 2-Polyprenyl-6-methoxy-1,4-benzoquinone + H2O (R08773, EC 1.14.13.-). Catalysed by 2-octaprenyl-6-methoxyphenol hydroxylase: ubiH.
  2-Polyprenyl-3-methyl-6-methoxy-1,4-benzoquinone <=> 2-Polyprenyl-3-methyl-5-hydroxy-6-methoxy-1,4-benzoquinone. 2-Polyprenyl-3-methyl-6-methoxy-1,4-benzoquinone + Reduced acceptor + Oxygen <=> 2-Polyprenyl-3-methyl-5-hydroxy-6-methoxy-1,4-benzoquinone + Acceptor + H2O (R08775, EC 1.14.13.-). Catalysed by 3-demethoxyubiquinol 3-hydroxylase: ubiF.
  D-Fructose 6-phosphate <=> D-Fructose 1,6-bisphosphate. ATP + D-Fructose 6-phosphate <=> ADP + D-Fructose 1,6-bisphosphate (R00756, EC 2.7.1.11). Catalysed by 6-phosphofructokinase 1: pfkA (WDV74_16105).
  D-Fructose 1,6-bisphosphate <=> Glycerone phosphate + D-Glyceraldehyde 3-phosphate (R01068, EC 4.1.2.13). Catalysed by fructose-bisphosphate aldolase, class II: fbaA (WDV74_12820); fructose-bisphosphate aldolase, class I: fbaB (WDV74_10095).
  D-Glyceraldehyde 3-phosphate <=> Glycerone phosphate (R01015, EC 5.3.1.1). Catalysed by triosephosphate isomerase (TIM): tpiA (WDV74_16095).
  D-Glyceraldehyde 3-phosphate <=> 3-Phospho-D-glyceroyl phosphate. D-Glyceraldehyde 3-phosphate + Orthophosphate + NAD+ <=> 3-Phospho-D-glyceroyl phosphate + NADH + H+ (R01061, EC 1.2.1.12). Catalysed by glyceraldehyde 3-phosphate dehydrogenase (phosphorylating): gapA (WDV74_09255).
  D-Glyceraldehyde 3-phosphate + D-Fructose 6-phosphate <=> D-Erythrose 4-phosphate + D-Xylulose 5-phosphate. D-Fructose 6-phosphate + D-Glyceraldehyde 3-phosphate <=> D-Erythrose 4-phosphate + D-Xylulose 5-phosphate (R01067, EC 2.2.1.1). Catalysed by transketolase: tkt (WDV74_12835).
  D-Glyceraldehyde 3-phosphate + Sedoheptulose 7-phosphate <=> D-Xylulose 5-phosphate + D-Ribose 5-phosphate. Sedoheptulose 7-phosphate + D-Glyceraldehyde 3-phosphate <=> D-Ribose 5-phosphate + D-Xylulose 5-phosphate (R01641, EC 2.2.1.1). Catalysed by transketolase: tkt.
  D-Ribose 5-phosphate <=> 5-Phospho-alpha-D-ribose 1-diphosphate. ATP + D-Ribose 5-phosphate <=> AMP + 5-Phospho-alpha-D-ribose 1-diphosphate (R01049, EC 2.7.6.1). Catalysed by ribose-phosphate pyrophosphokinase: prs (WDV74_08085).
  D-Ribose 5-phosphate <=> D-Ribulose 5-phosphate (R01056, EC 5.3.1.6). Catalysed by ribose 5-phosphate isomerase A: rpiA (WDV74_03930).
  D-Glyceraldehyde 3-phosphate + Sedoheptulose 7-phosphate <=> D-Erythrose 4-phosphate + D-Fructose 6-phosphate. Sedoheptulose 7-phosphate + D-Glyceraldehyde 3-phosphate <=> D-Erythrose 4-phosphate + D-Fructose 6-phosphate (R08575, EC 2.2.1.2). Catalysed by transaldolase: tal (WDV74_13690).
  D-Fructose 6-phosphate <=> D-Fructose 1,6-bisphosphate. D-Fructose 1,6-bisphosphate + H2O <=> D-Fructose 6-phosphate + Orthophosphate (R00762, EC 3.1.3.11). Catalysed by fructose-1,6-bisphosphatase I: fbp (WDV74_15065).
  2-Oxoadipate <=> Glutaryl-CoA. 2-Oxoadipate + CoA + NAD+ <=> Glutaryl-CoA + CO2 + NADH + H+ (R01933, EC 1.2.1.-). Catalysed by dihydrolipoyl dehydrogenase: lpdA; 2-oxoglutarate dehydrogenase E2 component (dihydrolipoamide succinyltransferase): odhB.
  Indole <=> L-Tryptophan. L-Serine + Indole <=> L-Tryptophan + H2O (R00674, EC 4.2.1.20). Catalysed by tryptophan synthase alpha chain: trpA.
  L-Arginine <=> Agmatine. L-Arginine <=> Agmatine + CO2 (R00566, EC 4.1.1.19). Catalysed by arginine decarboxylase: speA (WDV74_03610).
  Agmatine <=> Putrescine. Agmatine + H2O <=> Putrescine + Urea (R01157, EC 3.5.3.11). Catalysed by agmatinase: speB (WDV74_03625).
  Prephenate <=> 3-(4-Hydroxyphenyl)pyruvate. Prephenate + NAD+ <=> 3-(4-Hydroxyphenyl)pyruvate + CO2 + NADH + H+ (R01728, EC 1.3.1.12). Catalysed by chorismate mutase / prephenate dehydrogenase: tyrA.
  Isocitrate <=> Oxalosuccinate. Isocitrate + NADP+ <=> Oxalosuccinate + NADPH + H+ (R01899, EC 1.1.1.42). Catalysed by isocitrate dehydrogenase: icd (WDV74_06210).
  Oxalosuccinate <=> 2-Oxoglutarate. Oxalosuccinate <=> 2-Oxoglutarate + CO2 (R00268, EC 1.1.1.42). Catalysed by isocitrate dehydrogenase: icd.
  (S)-Malate <=> Fumarate. (S)-Malate <=> Fumarate + H2O (R01082, EC 4.2.1.2). Catalysed by fumarate hydratase, class II: fumC (WDV74_08870).
  D-Glucose 1-phosphate <=> alpha-D-Glucose 6-phosphate (R00959, EC 5.4.2.2). Catalysed by phosphoglucomutase: pgm (WDV74_11310).
  alpha-D-Glucose 6-phosphate <=> beta-D-Glucose 6-phosphate (R02739, EC 5.3.1.9). Catalysed by glucose-6-phosphate isomerase: pgi (WDV74_02925).
  beta-D-Glucose 6-phosphate <=> D-Glucono-1,5-lactone 6-phosphate. beta-D-Glucose 6-phosphate + NADP+ <=> D-Glucono-1,5-lactone 6-phosphate + NADPH + H+ (R02736, EC 1.1.1.363, 1.1.1.49). Catalysed by glucose-6-phosphate 1-dehydrogenase: zwf (WDV74_08430).
  D-Glucono-1,5-lactone 6-phosphate <=> 6-Phospho-D-gluconate. D-Glucono-1,5-lactone 6-phosphate + H2O <=> 6-Phospho-D-gluconate (R02035, EC 3.1.1.31). Catalysed by 6-phosphogluconolactonase: pgl (WDV74_11090).
  6-Phospho-D-gluconate <=> D-Ribulose 5-phosphate. 6-Phospho-D-gluconate + NADP+ <=> D-Ribulose 5-phosphate + CO2 + NADPH + H+ (R01528, EC 1.1.1.44). Catalysed by 6-phosphogluconate dehydrogenase: gndA (WDV74_10835).
  6-Phospho-D-gluconate <=> D-Ribulose 5-phosphate. 6-Phospho-D-gluconate + NAD+ <=> D-Ribulose 5-phosphate + CO2 + NADH + H+ (R10221, EC 1.1.1.343). Catalysed by 6-phosphogluconate dehydrogenase: gndA.
  beta-D-Glucose 6-phosphate <=> D-Glucono-1,5-lactone 6-phosphate. beta-D-Glucose 6-phosphate + NAD+ <=> D-Glucono-1,5-lactone 6-phosphate + NADH + H+ (R10907, EC 1.1.1.363). Catalysed by glucose-6-phosphate 1-dehydrogenase: zwf.
  alpha-D-Glucose 6-phosphate <=> beta-D-Fructose 6-phosphate (R02740, EC 5.3.1.9). Catalysed by glucose-6-phosphate isomerase: pgi.
  alpha-D-Glucose 6-phosphate <=> D-Fructose 6-phosphate (R13199, EC 5.3.1.9). Catalysed by glucose-6-phosphate isomerase: pgi.
  D-Glucose 1-phosphate <=> D-Glucose 6-phosphate (R08639, EC 5.4.2.2). Catalysed by phosphoglucomutase: pgm.
  D-Glucose 6-phosphate <=> D-Glucose. ATP + D-Glucose <=> ADP + D-Glucose 6-phosphate (R00299, EC 2.7.1.2). Catalysed by glucokinase: glk (WDV74_03025).
  D-Gluconic acid <=> 6-Phospho-D-gluconate. ATP + D-Gluconic acid <=> ADP + 6-Phospho-D-gluconate (R01737, EC 2.7.1.12). Catalysed by gluconokinase: gntK (WDV74_14245).
  D-Glucose 6-phosphate <=> D-Fructose 6-phosphate (R00771, EC 5.3.1.9). Catalysed by glucose-6-phosphate isomerase: pgi.
  1D-myo-Inositol 3-phosphate <=> myo-Inositol. 1D-myo-Inositol 3-phosphate + H2O <=> myo-Inositol + Orthophosphate (R01187, EC 3.1.3.25). Catalysed by myo-inositol-1(or 4)-monophosphatase: suhB (WDV74_04750).
  myo-Inositol <=> 2,4,6/3,5-Pentahydroxycyclohexanone. myo-Inositol + NAD+ <=> 2,4,6/3,5-Pentahydroxycyclohexanone + NADH + H+ (R01183, EC 1.1.1.18). Catalysed by myo-inositol 2-dehydrogenase / D-chiro-inositol 1-dehydrogenase: iolG (WDV74_12670).
  Starch <=> D-Glucose 1-phosphate. Starch + Orthophosphate <=> Amylose + D-Glucose 1-phosphate (R02111, EC 2.4.1.1). Catalysed by glycogen phosphorylase: malP (WDV74_01320); 4-alpha-glucanotransferase: malQ (WDV74_01315); pullulanase: pulA (WDV74_11300).
  L-Homoserine <=> O-Succinyl-L-homoserine. Succinyl-CoA + L-Homoserine <=> CoA + O-Succinyl-L-homoserine (R01777, EC 2.3.1.46). Catalysed by homoserine O-succinyltransferase/O-acetyltransferase: metA (WDV74_02890).
  O-Succinyl-L-homoserine <=> Succinate + L-Cystathionine. O-Succinyl-L-homoserine + L-Cysteine <=> L-Cystathionine + Succinate (R03260, EC 2.5.1.48). Catalysed by cystathionine gamma-synthase: metB (WDV74_15975).
  Succinate <=> Succinyl-CoA. ATP + Succinate + CoA <=> ADP + Orthophosphate + Succinyl-CoA (R00405, EC 6.2.1.5). Catalysed by succinyl-CoA synthetase alpha subunit: sucD (WDV74_11210); succinyl-CoA synthetase beta subunit: sucC (WDV74_11215).
  Succinate <=> Fumarate. Quinone + Succinate <=> Hydroquinone + Fumarate (R02164, EC 1.3.5.1). Catalysed by succinate dehydrogenase flavoprotein subunit: sdhA (WDV74_11235); succinate dehydrogenase membrane anchor subunit: sdhD (WDV74_11240); succinate dehydrogenase flavoprotein subunit: frdA (WDV74_01500); succinate dehydrogenase subunit C: frdC (WDV74_01490); succinate dehydrogenase subunit D: frdD (WDV74_01485).
  L-Threonine <=> 2-Oxobutanoate. L-Threonine <=> 2-Oxobutanoate + Ammonia (R00996, EC 4.3.1.19). Catalysed by threonine dehydratase: ilvA.
  Penicillin <=> Penicilloic acid. Penicillin + H2O <=> Penicilloic acid (R06363, EC 3.5.2.6). Catalysed by beta-lactamase class A: bla (WDV74_08945).
  Fe-coproporphyrin III <=> Coproporphyrin III. Fe-coproporphyrin III + 2 H+ <=> Coproporphyrin III + Fe2+ (R11329, EC 4.99.1.9). Catalysed by protoporphyrin/coproporphyrin ferrochelatase: hemH.
  Aminofructose 6-phosphate <=> Iminoerythrose 4-phosphate. Aminofructose 6-phosphate + D-Ribose 5-phosphate <=> Iminoerythrose 4-phosphate + Sedoheptulose 7-phosphate (R06590, EC 2.2.1.1). Catalysed by transketolase: tkt.
  IMP <=> 1-(5'-Phosphoribosyl)-5-formamido-4-imidazolecarboxamide. IMP + H2O <=> 1-(5'-Phosphoribosyl)-5-formamido-4-imidazolecarboxamide (R01127, EC 3.5.4.10). Catalysed by phosphoribosylaminoimidazolecarboxamide formyltransferase / IMP cyclohydrolase: purH (WDV74_01425).
  Xanthosine 5'-phosphate <=> Xanthine. Xanthosine 5'-phosphate + Diphosphate <=> Xanthine + 5-Phospho-alpha-D-ribose 1-diphosphate (R02142, EC 2.4.2.22, 2.4.2.8). Catalysed by hypoxanthine phosphoribosyltransferase: hpt (WDV74_03405); xanthine phosphoribosyltransferase: gpt (WDV74_11880).
  Xanthosine 5'-phosphate <=> Xanthosine. Xanthosine 5'-phosphate + H2O <=> Xanthosine + Orthophosphate (R02719, EC 3.1.3.5). Catalysed by 5'/3'-nucleotidase: surE (WDV74_03265); 5'-nucleotidase / UDP-sugar diphosphatase: ushA (WDV74_13035).
  Xanthosine <=> Xanthine. Xanthosine + Orthophosphate <=> Xanthine + alpha-D-Ribose 1-phosphate (R02297, EC 2.4.2.1). Catalysed by purine-nucleoside phosphorylase: deoD (WDV74_13895).
  L-Asparagine <=> L-Aspartate. ATP + L-Aspartate + Ammonia <=> AMP + Diphosphate + L-Asparagine (R00483, EC 6.3.1.1). Catalysed by aspartate--ammonia ligase: asnA (WDV74_00115).
  L-Asparagine <=> L-Aspartate. L-Asparagine + H2O <=> L-Aspartate + Ammonia (R00485, EC 3.5.1.1). Catalysed by L-asparaginase: ansA (WDV74_09235), ansB (WDV74_10590).
  Sulfate <=> Adenylyl sulfate. ATP + Sulfate <=> Diphosphate + Adenylyl sulfate (R00529, EC 2.7.7.4). Catalysed by sulfate adenylyltransferase subunit 1: cysN (WDV74_03235); sulfate adenylyltransferase subunit 2: cysD (WDV74_03230).
  L-Asparagine <=> L-Aspartate. ATP + L-Aspartate + L-Glutamine + H2O <=> AMP + Diphosphate + L-Asparagine + L-Glutamate (R00578, EC 6.3.5.4). Catalysed by asparagine synthase (glutamine-hydrolysing): asnB (WDV74_02325).
  Ethanol <=> Acetaldehyde. Ethanol + NAD+ <=> Acetaldehyde + NADH + H+ (R00754, EC 1.1.1.1). Catalysed by acetaldehyde dehydrogenase / alcohol dehydrogenase: adhE (WDV74_09160); alcohol dehydrogenase: yiaY (WDV74_10820).
  5-Phosphoribosylamine <=> 5-Phospho-alpha-D-ribose 1-diphosphate. 5-Phosphoribosylamine + Diphosphate + L-Glutamate <=> L-Glutamine + 5-Phospho-alpha-D-ribose 1-diphosphate + H2O (R01072, EC 2.4.2.14). Catalysed by amidophosphoribosyltransferase: purF (WDV74_05305).
  beta-D-Glucose <=> beta-D-Glucose 6-phosphate. ATP + beta-D-Glucose <=> ADP + beta-D-Glucose 6-phosphate (R01600, EC 2.7.1.2). Catalysed by glucokinase: glk.
  Apo-[acyl-carrier protein] <=> Acyl-carrier protein. CoA + Apo-[acyl-carrier protein] <=> Adenosine 3',5'-bisphosphate + Acyl-carrier protein (R01625, EC 2.7.8.7). Catalysed by holo-[acyl-carrier protein] synthase: acpS (WDV74_04640); enterobactin synthetase component D / holo-[acyl-carrier protein] synthase: WDV74_03640.
  alpha-D-Glucose <=> alpha-D-Glucose 6-phosphate. ATP + alpha-D-Glucose <=> ADP + alpha-D-Glucose 6-phosphate (R01786, EC 2.7.1.2). Catalysed by glucokinase: glk.
  (S)-3-Hydroxybutanoyl-CoA <=> Acetoacetyl-CoA. (S)-3-Hydroxybutanoyl-CoA + NAD+ <=> Acetoacetyl-CoA + NADH + H+ (R01975, EC 1.1.1.35). Catalysed by 3-hydroxyacyl-CoA dehydrogenase / enoyl-CoA hydratase / 3-hydroxybutyryl-CoA epimerase: fadJ (WDV74_05130); 3-hydroxyacyl-CoA dehydrogenase / enoyl-CoA hydratase / 3-hydroxybutyryl-CoA epimerase / enoyl-CoA isomerase: fadB (WDV74_03135).
  N-Acetylornithine <=> N-Acetyl-L-glutamate 5-semialdehyde. N-Acetylornithine + 2-Oxoglutarate <=> N-Acetyl-L-glutamate 5-semialdehyde + L-Glutamate (R02283, EC 2.6.1.11). Catalysed by acetylornithine/N-succinyldiaminopimelate aminotransferase: WDV74_01120.
  (S)-3-Hydroxybutanoyl-CoA <=> Crotonoyl-CoA. (S)-3-Hydroxybutanoyl-CoA <=> Crotonoyl-CoA + H2O (R03026, EC 4.2.1.17). Catalysed by enoyl-CoA hydratase: paaF (WDV74_00495); 3-hydroxyacyl-CoA dehydrogenase / enoyl-CoA hydratase / 3-hydroxybutyryl-CoA epimerase: fadJ; 3-hydroxyacyl-CoA dehydrogenase / enoyl-CoA hydratase / 3-hydroxybutyryl-CoA epimerase / enoyl-CoA isomerase: fadB.
  5'-Phosphoribosylglycinamide <=> 5'-Phosphoribosyl-N-formylglycinamide. 10-Formyltetrahydrofolate + 5'-Phosphoribosylglycinamide <=> Tetrahydrofolate + 5'-Phosphoribosyl-N-formylglycinamide (R04325, EC 2.1.2.2). Catalysed by phosphoribosylglycinamide formyltransferase 1: purN (WDV74_10015).
  5'-Phosphoribosyl-N-formylglycinamide <=> 2-(Formamido)-N1-(5'-phosphoribosyl)acetamidine. ATP + 5'-Phosphoribosyl-N-formylglycinamide + L-Glutamine + H2O <=> ADP + Orthophosphate + 2-(Formamido)-N1-(5'-phosphoribosyl)acetamidine + L-Glutamate (R04463, EC 6.3.5.3). Catalysed by phosphoribosylformylglycinamidine synthase: purL (WDV74_04705).
  2-(Formamido)-N1-(5'-phosphoribosyl)acetamidine <=> Aminoimidazole ribotide. ATP + 2-(Formamido)-N1-(5'-phosphoribosyl)acetamidine <=> ADP + Orthophosphate + Aminoimidazole ribotide (R04208, EC 6.3.3.1). Catalysed by phosphoribosylformylglycinamidine cyclo-ligase: purM (WDV74_10010).
  Aminoimidazole ribotide <=> 5-Carboxyamino-1-(5-phospho-D-ribosyl)imidazole. ATP + Aminoimidazole ribotide + HCO3- <=> ADP + Orthophosphate + 5-Carboxyamino-1-(5-phospho-D-ribosyl)imidazole (R07404, EC 6.3.4.18). Catalysed by 5-(carboxyamino)imidazole ribonucleotide synthase: purK (WDV74_12940).
  1-(5-Phospho-D-ribosyl)-5-amino-4-imidazolecarboxylate <=> 1-(5'-Phosphoribosyl)-5-amino-4-(N-succinocarboxamide)-imidazole. ATP + 1-(5-Phospho-D-ribosyl)-5-amino-4-imidazolecarboxylate + L-Aspartate <=> ADP + Orthophosphate + 1-(5'-Phosphoribosyl)-5-amino-4-(N-succinocarboxamide)-imidazole (R04591, EC 6.3.2.6). Catalysed by phosphoribosylaminoimidazole-succinocarboxamide synthase: purC (WDV74_09955).
  1-(5'-Phosphoribosyl)-5-amino-4-(N-succinocarboxamide)-imidazole <=> 1-(5'-Phosphoribosyl)-5-amino-4-imidazolecarboxamide. 1-(5'-Phosphoribosyl)-5-amino-4-(N-succinocarboxamide)-imidazole <=> Fumarate + 1-(5'-Phosphoribosyl)-5-amino-4-imidazolecarboxamide (R04559, EC 4.3.2.2). Catalysed by adenylosuccinate lyase: purB (WDV74_06185).
  1-(5'-Phosphoribosyl)-5-amino-4-imidazolecarboxamide <=> 1-(5'-Phosphoribosyl)-5-formamido-4-imidazolecarboxamide. 10-Formyltetrahydrofolate + 1-(5'-Phosphoribosyl)-5-amino-4-imidazolecarboxamide <=> Tetrahydrofolate + 1-(5'-Phosphoribosyl)-5-formamido-4-imidazolecarboxamide (R04560, EC 2.1.2.3). Catalysed by phosphoribosylaminoimidazolecarboxamide formyltransferase / IMP cyclohydrolase: purH.
  (2S,3S)-3-Hydroxy-2-methylbutanoyl-CoA <=> 2-Methylacetoacetyl-CoA. (2S,3S)-3-Hydroxy-2-methylbutanoyl-CoA + NAD+ <=> 2-Methylacetoacetyl-CoA + NADH + H+ (R04203, EC 1.1.1.35). Catalysed by 3-hydroxyacyl-CoA dehydrogenase / enoyl-CoA hydratase / 3-hydroxybutyryl-CoA epimerase: fadJ; 3-hydroxyacyl-CoA dehydrogenase / enoyl-CoA hydratase / 3-hydroxybutyryl-CoA epimerase / enoyl-CoA isomerase: fadB.
  (2S,3S)-3-Hydroxy-2-methylbutanoyl-CoA <=> 2-Methylbut-2-enoyl-CoA. (2S,3S)-3-Hydroxy-2-methylbutanoyl-CoA <=> 2-Methylbut-2-enoyl-CoA + H2O (R04204, EC 4.2.1.17). Catalysed by enoyl-CoA hydratase: paaF; 3-hydroxyacyl-CoA dehydrogenase / enoyl-CoA hydratase / 3-hydroxybutyryl-CoA epimerase: fadJ; 3-hydroxyacyl-CoA dehydrogenase / enoyl-CoA hydratase / 3-hydroxybutyryl-CoA epimerase / enoyl-CoA isomerase: fadB.
  2-Octaprenyl-3-methyl-5-hydroxy-6-methoxy-1,4-benzoquinone <=> Ubiquinone-8. 2-Octaprenyl-3-methyl-5-hydroxy-6-methoxy-1,4-benzoquinone + S-Adenosyl-L-methionine <=> Ubiquinone-8 + S-Adenosyl-L-homocysteine (R05614, EC 2.1.1.64). Catalysed by 2-polyprenyl-6-hydroxyphenyl methylase / 3-demethylubiquinone-9 3-methyltransferase: ubiG.
  UDP-glucose <=> D-Glucose 1-phosphate. UTP + D-Glucose 1-phosphate <=> Diphosphate + UDP-glucose (R00289, EC 2.7.7.9). Catalysed by UTP--glucose-1-phosphate uridylyltransferase: galU (WDV74_09185).
  D-Fructose <=> D-Fructose 6-phosphate. ATP + D-Fructose <=> ADP + D-Fructose 6-phosphate (R00760, EC 2.7.1.4). Catalysed by fructokinase: mak (WDV74_13470).
  Enzyme N6-(dihydrolipoyl)lysine + NAD+ <=> Enzyme N6-(lipoyl)lysine + NADH + H+ (R07618, EC 1.8.1.4). Catalysed by dihydrolipoyl dehydrogenase: lpdA.
  Sinigrin-6-phosphate + H2O <=> Allyl isothiocyanate + Sulfate + D-Glucose 6-phosphate (R13792, EC 3.2.1.86). Catalysed by 6-phospho-beta-glucosidase: ascB (WDV74_13700).

## Other genes on the map
  glpE (WDV74_00570): thiosulfate sulfurtransferase [K02439; EC 2.8.1.1]
  plsX (WDV74_06030): phosphate acyltransferase [K03621; EC 2.3.1.274]
  pvcB (WDV74_04425): L-tyrosine isonitrile desaturase/decarboxylase [K22874; EC 1.14.20.9, 1.14.20.10]
  pvcA (WDV74_04420): L-tyrosine isonitrile synthase [K22952; EC 4.1.99.24]

## Modules complete in this genome
  Valine/isoleucine biosynthesis, pyruvate => valine / 2-oxobutanoate => isoleucine (M00019)
  Shikimate pathway, phosphoenolpyruvate + erythrose-4P => chorismate (M00022)
  Tryptophan biosynthesis, chorismate => tryptophan (M00023)
  Phenylalanine biosynthesis, chorismate => phenylpyruvate => phenylalanine (M00024)
  Histidine biosynthesis, PRPP => histidine (M00026)
  Glyoxylate cycle (M00012)
  Ubiquinone biosynthesis, prokaryotes, chorismate (+ polyprenyl-PP) => ubiquinol (M00117)
  Threonine biosynthesis, aspartate => homoserine => threonine (M00018)
  Heme biosynthesis, plants and bacteria, glutamate => heme (M00121)
  Leucine biosynthesis, 2-oxoisovalerate => 2-oxoisocaproate (M00432)
  dTDP-L-Rha biosynthesis, Glc-1P => dTDP-L-Rha (M00793)
